M_xanthus_V4_efflux_P_Yeast (BondonMickael/M_xanthus-E_coli-Predation): Streptomycin biosynthesis
Organism: an organism or community that the file does not name
7 reactions and 8 genes.
The model file names no subsystems; reactions are grouped by the subsystem or pathway that their identifiers have in BiGG, VMH, KEGG or MetaCyc, so a group may be only a fragment of its pathway.

1. dTTP:alpha-D-glucose-1-phosphate thymidylyltransferase, EC 2.7.7.24
   TTP + Glucose-1-phosphate <-> dTDPglucose + PPi  (cytosol)
   Genes: MXAN_4611

2. dTDPglucose 4,6-hydro-lyase, EC 4.2.1.46
   dTDPglucose -> dTDP-4-oxo-6-deoxy-D-glucose + H2O  (cytosol)
   Genes: MXAN_4613

3. dTDP-4-dehydro-6-deoxy-D-glucose 3,5-epimerase, EC 5.1.3.13
   dTDP-4-oxo-6-deoxy-D-glucose <-> dTDP-4-oxo-L-rhamnose  (cytosol)
   Genes: MXAN_4610

4. dTDP-6-deoxy-L-mannose:NADP+ 4-oxidoreductase, EC 1.1.1.133
   dTDP-rhamnose + NADP <-> dTDP-4-oxo-L-rhamnose + H+ + NADPH  (cytosol)
   Genes: MXAN_4612

5. ATP:D-glucose 6-phosphotransferase, EC 2.7.1.2, 2.7.1.1
   ATP + D-Glucose <-> ADP + D-glucose-6-phosphate + H+  (cytosol)
   Genes: MXAN_6497 and MXAN_1039

6. 1D-myo-inositol-3-phosphate lyase (isomerizing), EC 5.5.1.4
   D-glucose-6-phosphate <-> Inositol 3-phosphate  (cytosol)
   Genes: MXAN_0452

7. 1D-myo-Inositol 3-phosphate phosphohydrolase [c], EC 3.1.3.25
   H2O + Inositol 3-phosphate -> L-Inositol + Phosphate  (cytosol)
   Genes: MXAN_1914